One subsystem of Path2Models BMID000000142692, a genome-scale metabolic model of Borrelia afzelii HLJ01: 2 reactions and 3 genes.
The model assigns no subsystems; reactions are grouped by the KEGG pathway of their KEGG reaction, so a group may be only a fragment of its pathway. Arrows are two-way because the pipeline did not curate directions.

1. butanoyl-CoA:acetyl-CoA C-butanoyltransferase, EC 2.3.1.155, 2.3.1.16, 2.3.1.9
   CoA + 3-oxohexanoyl-CoA <=> acetyl-CoA(4-) + butanoyl-CoA  (intracellular)
   Genes: BafHLJ01_0113

2. Palmitoyl-CoA hydrolase, EC 3.1.2.2, 3.1.2.22
   H2O + palmitoyl-CoA <=> H(+) + palmitate + CoA  (intracellular)
   Genes: BafHLJ01_0142 or BafHLJ01_0649

Genes: BafHLJ01_0113, BafHLJ01_0142, BafHLJ01_0649

Subsystem: Fatty acid elongation